# Phosphonate and phosphinate metabolism - Burkholderia sp. MS455
KEGG pathway buv00440
Organism: Burkholderia sp. MS455 (Prokaryotes > Bacteria > Betaproteobacteria > Burkholderia)
Projected from a reference pathway through KEGG orthologs, so not all of it need apply to this organism.
Only part of this genome's gene assignments is listed here.
Class: Metabolism > Metabolism of other amino acids

Natural products containing carbon-phosphorous bonds, so-called C-P compounds, are derivatives of phosphonate and phosphinate with substitution of alkyl group for hydrogen of phosphorus-hydrogen bonds. C-P compounds have been found in many organisms, but only protists and bacteria, mostly Actinobacteria, have biosynthetic capacity. A common reaction in the biosynthetic pathway is C-P bond forming reaction from phosphoenolpyruvate (PEP) to phosphonopyruvate (PnPy) catalyzed by PEP phosphomutase. 2-Aminoethylphosphonate (AEP) is the most abundant C-P compound in the natural world. AEP derivatives include phosphonoprotein, phosphonoglycan, and phosphonolipid. Other known C-P compounds are bioactive substances used in medicine (antibiotics) and agriculture (herbicide) such as fosfomycin, FR-33289, rhizocticin, and bialaphos.

## Reactions
  Phosphoenolpyruvate <=> 3-Phosphonopyruvate (R00661, EC 5.4.2.9). Catalysed by phosphoenolpyruvate phosphomutase: aepX (FPJ27_09960).
  3-Phosphonopyruvate => Phosphonoacetaldehyde. 3-Phosphonopyruvate <=> Phosphonoacetaldehyde + CO2 (R04053, EC 4.1.1.82). Catalysed by phosphonopyruvate decarboxylase: aepY (FPJ27_09955).
  Phosphonoacetate => Acetate. Phosphonoacetate + H2O <=> Acetate + Orthophosphate (R00318, EC 3.11.1.2). Catalysed by phosphonoacetate hydrolase: phnA (FPJ27_18005), phnA (FPJ27_36465).
